AGORA 1.03 Clostridium bartlettii DSM 16795: Thiamine metabolism
Organism: Clostridium bartlettii DSM 16795
9 reactions and 18 genes.

1. 4-amino-5-hydroxymethyl-2-methylpyrimidine synthetase (AHMMPS)
   5-amino-1-(5-phospho-D-ribosyl)imidazole + H2O → 4-Amino-5-hydroxymethyl-2-methylpyrimidine + glycolaldehyde + 0.5 O2 + phosphate  (cytosol)
   Genes: 445973.7.peg.2318

2. hydroxymethylpyrimidine kinase (ATP) (HMPK1), EC 2.7.1.49
   4-Amino-5-hydroxymethyl-2-methylpyrimidine + ATP → 4-Amino-2-methyl-5-phosphomethylpyrimidine + ADP + H+  (cytosol)
   Genes: 445973.7.peg.1919

3. phosphomethylpyrimidine kinase (PMPK), EC 2.7.4.7
   4-Amino-2-methyl-5-phosphomethylpyrimidine + ATP → 2-Methyl-4-amino-5-hydroxymethylpyrimidine diphosphate + ADP  (cytosol)
   Genes: 445973.7.peg.1919

4. thiamine-phosphate diphosphorylase (TMPPP), EC 2.5.1.3
   2-Methyl-4-amino-5-hydroxymethylpyrimidine diphosphate + 4-Methyl-5-(2-phosphoethyl)-thiazole + H+ → Diphosphate + Thiamin monophosphate  (cytosol)
   Genes: 445973.7.peg.1491 or 445973.7.peg.1915 or 445973.7.peg.58

5. 4-amino-2-methyl-5-phosphomethylpyrimidine synthetase (AMPMS2)
   5-amino-1-(5-phospho-D-ribosyl)imidazole + H2O + NAD+ → 4-Amino-2-methyl-5-phosphomethylpyrimidine + 2 Formate + 3 H+ + NADH  (cytosol)
   Genes: 445973.7.peg.2318

6. thiazole phosphate synthesis (THZPSN)
   ATP + L-cysteine + 1-deoxy-D-xylulose 5-phosphate + L-tyrosine → 4-Hydroxy-benzyl alcohol + 4-Methyl-5-(2-phosphoethyl)-thiazole + L-alanine + AMP + CO2 + H2O + H+ + Diphosphate  (cytosol)
   Genes: (445973.7.peg.1141 and 445973.7.peg.1488 and 445973.7.peg.1489 and 445973.7.peg.1490) or (445973.7.peg.1141 and 445973.7.peg.1488 and 445973.7.peg.1489 and 445973.7.peg.1490 and 445973.7.peg.1507 and 445973.7.peg.1590 and 445973.7.peg.2064 and 445973.7.peg.2560 and 445973.7.peg.860) or (445973.7.peg.1488 and 445973.7.peg.1489 and 445973.7.peg.1490 and 445973.7.peg.1507) or (445973.7.peg.1488 and 445973.7.peg.1489 and 445973.7.peg.1490 and 445973.7.peg.1590) or (445973.7.peg.1488 and 445973.7.peg.1489 and 445973.7.peg.1490 and 445973.7.peg.2560)

7. Thiamin Pyrophosphokinase (Ec 2.7.6.2) (TMDPK)
   ATP + Thiamin → AMP + H+ + Thiamine diphosphate  (cytosol)
   Genes: 445973.7.peg.1329

8. thiaminase (TMN), EC 3.5.99.2
   H2O + Thiamin → 4-Amino-5-hydroxymethyl-2-methylpyrimidine + 4-Methyl-5-(2-hydroxyethyl)-thiazole + H+  (cytosol)
   Genes: 445973.7.peg.1917

9. hydroxyethylthiazole kinase (HETZK), EC 2.7.1.50
   4-Methyl-5-(2-hydroxyethyl)-thiazole + ATP → 4-Methyl-5-(2-phosphoethyl)-thiazole + ADP + H+  (cytosol)
   Genes: 445973.7.peg.1918 or 445973.7.peg.57